1227363.6 (emmamglass/ProbioticsAndWomensHealth): Phenylalanine metabolism
Organism: Ligilactobacillus saerimneri 30a
5 reactions and 6 genes.
The model file names no subsystems; reactions are grouped by the subsystem or pathway that their identifiers have in BiGG, VMH, KEGG or MetaCyc, so a group may be only a fragment of its pathway.
Gene identifiers with a prefix, such as dex:HWD60_13890, appear to be sequence matches in KEGG and can belong to other species.

1. 2,3-Dehydroadipyl-Coa Hydratase (rxn37816_c), EC 4.2.1.17
   (3S)-3-Hydroxyadipyl-CoA ⇌ 5-Carboxy-2-pentenoyl-CoA + H2O  (cytosol)
   Genes: dex:HWD60_13890

2. Phenylalanine Transaminase (rxn38254_c), EC 2.6.1.1, 2.6.1.5, 2.6.1.57
   Phenylpyruvate + L-Glutamate ⇌ L-Phenylalanine + 2-Oxoglutarate  (cytosol)
   Genes: mdv:C5Q96_00430

3. 2-phenylacetamide amidohydrolase (rxn32389_c), EC 3.5.1.4
   2-Phenylacetamide + H2O + H+ ⇌ NH3 + PACT  (cytosol)
   Genes: lagg:B0E33_10030

4. Phenylacetate-Coa Ligase (rxn30045_c), EC 6.2.1.30
   PACT + ATP + CoA → Phenylacetyl-CoA + PPi + AMP + 2 H+  (cytosol)
   Genes: dba:Dbac_1405 or dwd:DSCW_47150

5. Acetaldehyde Dehydrogenase (Acetylating) (rxn32711_c), EC 1.2.1.10
   NAD + CoA + Acetaldehyde ⇌ NADH + Acetyl-CoA + H+  (cytosol)
   Genes: lae:LBAT_1353